Model Exported from COBRA Toolbox (hongzhonglu/yeast_GEM_multi_omics_analysis): Transport [c, vm]
Organism: Saccharomyces cerevisiae S288C
13 reactions.

1. H2O transport, cytoplasm-vacuolar membrane (r_3648)
   H2O (s_0803) <=> H2O (s_2976)  (cytoplasm)

2. H+ transport, cytoplasm-vacuolar membrane (r_3650)
   H+ (s_0794) <=> H+ (s_3164)  (cytoplasm)

3. ATP transport, cytoplasm-vacuolar membrane (r_3651)
   ATP (s_0434) <=> ATP (s_3341)  (cytoplasm)

4. ADP transport, cytoplasm-vacuolar membrane (r_3652)
   ADP (s_0394) <=> ADP (s_3342)  (cytoplasm)

5. carbon dioxide transport, cytoplasm-vacuolar membrane (r_3653)
   carbon dioxide (s_0456) <=> carbon dioxide (s_3165)  (cytoplasm)

6. 1-phosphatidyl-1D-myo-inositol 3,5-bisphosphate (1-16:0, 2-16:1) transport, vacuolar membrane-cytoplasm (r_3654)
   1-phosphatidyl-1D-myo-inositol 3,5-bisphosphate (1-16:0, 2-16:1) (s_3416) <=> 1-phosphatidyl-1D-myo-inositol 3,5-bisphosphate (1-16:0, 2-16:1) (s_3600)  (cytoplasm)

7. 1-phosphatidyl-1D-myo-inositol 3,5-bisphosphate (1-16:1, 2-16:1) transport, vacuolar membrane-cytoplasm (r_3655)
   1-phosphatidyl-1D-myo-inositol 3,5-bisphosphate (1-16:1, 2-16:1) (s_3417) <=> 1-phosphatidyl-1D-myo-inositol 3,5-bisphosphate (1-16:1, 2-16:1) (s_3601)  (cytoplasm)

8. 1-phosphatidyl-1D-myo-inositol 3,5-bisphosphate (1-18:0, 2-16:1) transport, vacuolar membrane-cytoplasm (r_3656)
   1-phosphatidyl-1D-myo-inositol 3,5-bisphosphate (1-18:0, 2-16:1) (s_3418) <=> 1-phosphatidyl-1D-myo-inositol 3,5-bisphosphate (1-18:0, 2-16:1) (s_3602)  (cytoplasm)

9. 1-phosphatidyl-1D-myo-inositol 3,5-bisphosphate (1-18:1, 2-16:1) transport, vacuolar membrane-cytoplasm (r_3657)
   1-phosphatidyl-1D-myo-inositol 3,5-bisphosphate (1-18:1, 2-16:1) (s_3419) <=> 1-phosphatidyl-1D-myo-inositol 3,5-bisphosphate (1-18:1, 2-16:1) (s_3603)  (cytoplasm)

10. 1-phosphatidyl-1D-myo-inositol 3,5-bisphosphate (1-16:0, 2-18:1) transport, vacuolar membrane-cytoplasm (r_3658)
   1-phosphatidyl-1D-myo-inositol 3,5-bisphosphate (1-16:0, 2-18:1) (s_3420) <=> 1-phosphatidyl-1D-myo-inositol 3,5-bisphosphate (1-16:0, 2-18:1) (s_3604)  (cytoplasm)

11. 1-phosphatidyl-1D-myo-inositol 3,5-bisphosphate (1-16:1, 2-18:1) transport, vacuolar membrane-cytoplasm (r_3659)
   1-phosphatidyl-1D-myo-inositol 3,5-bisphosphate (1-16:1, 2-18:1) (s_3421) <=> 1-phosphatidyl-1D-myo-inositol 3,5-bisphosphate (1-16:1, 2-18:1) (s_3605)  (cytoplasm)

12. 1-phosphatidyl-1D-myo-inositol 3,5-bisphosphate (1-18:0, 2-18:1) transport, vacuolar membrane-cytoplasm (r_3660)
   1-phosphatidyl-1D-myo-inositol 3,5-bisphosphate (1-18:0, 2-18:1) (s_3422) <=> 1-phosphatidyl-1D-myo-inositol 3,5-bisphosphate (1-18:0, 2-18:1) (s_3606)  (cytoplasm)

13. 1-phosphatidyl-1D-myo-inositol 3,5-bisphosphate (1-18:1, 2-18:1) transport, vacuolar membrane-cytoplasm (r_3661)
   1-phosphatidyl-1D-myo-inositol 3,5-bisphosphate (1-18:1, 2-18:1) (s_3423) <=> 1-phosphatidyl-1D-myo-inositol 3,5-bisphosphate (1-18:1, 2-18:1) (s_3607)  (cytoplasm)